tetrahydromonapterin biosynthesis in Stanieria cyanosphaera
Subsystem of Stanieria-Cyanosphaera (paromita98/RECONSTRUCTION-OF-GENOME-SCALE-METABOLIC-MODEL), a genome-scale metabolic model of Stanieria cyanosphaera. It holds 5 reactions and 1 gene.

reaction | equation | compartment | EC | gene rule | PMID
GTP 7,8-8,9-dihydrolase | H2O + GTP -> 2 H+ + Formate + 7,8-Dihydroneopterin 3'-triphosphate | cytosol | 3.5.4.16 | NC_019748_1_4242135_4242677 | -
formamidopyrimidine nucleoside triphosphate amidohydrolase | H2O + Formamidopyrimidine nucleoside triphosphate <-> H+ + Formate + 2,5-Diaminopyrimidine nucleoside triphosphate | cytosol | 3.5.4.16 | NC_019748_1_4242135_4242677 | -
2,5-Diaminopyrimidine nucleoside triphosphate mutase | 2,5-Diaminopyrimidine nucleoside triphosphate <-> 2,5-Diamino-6-(5'-triphosphoryl-3',4'-trihydroxy-2'-oxopentyl)- amino-4-oxopyrimidine | cytosol | 3.5.4.16 | NC_019748_1_4242135_4242677 | -
2-Amino-4-hydroxy-6-(erythro-1,2,3-trihydroxypropyl) dihydropteridine triphosphate hydrolase | 2,5-Diamino-6-(5'-triphosphoryl-3',4'-trihydroxy-2'-oxopentyl)- amino-4-oxopyrimidine -> H2O + 7,8-Dihydroneopterin 3'-triphosphate | cytosol | 3.5.4.16 | NC_019748_1_4242135_4242677 | -
GTP 8,9-hydrolase | H2O + GTP -> H+ + Formamidopyrimidine nucleoside triphosphate | cytosol | 3.5.4.16 | NC_019748_1_4242135_4242677 | -